Cardiolipin Biosynthesis CL(i-12:0/i-12:0/13:0/18:2(9Z,11Z)) (SMP0375811)

Organism: Homo sapiens
Category: Metabolite Pathway / Metabolic

Description:
Cardiolipin (CL) is an important component of the inner mitochondrial membrane where it constitutes about 20% of the total lipid composition. It is essential for the optimal function of numerous enzymes that are involved in mitochondrial energy metabolism (Wikipedia). Cardiolipin biosynthesis occurs mainly in the mitochondria, but there also exists an alternative synthesis route for CDP-diacylglycerol that takes place in the endoplasmic reticulum. This second route may supplement this pathway. All membrane-localized enzymes are coloured dark green in the image. First, dihydroxyacetone phosphate (or glycerone phosphate) from glycolysis is used by the cytosolic enzyme glycerol-3-phosphate dehydrogenase [NAD(+)] to synthesize sn-glycerol 3-phosphate. Second, the mitochondrial outer membrane enzyme glycerol-3-phosphate acyltransferase esterifies an acyl-group to the sn-1 position of sn-glycerol 3-phosphate to form 1-acyl-sn-glycerol 3-phosphate (lysophosphatidic acid or LPA). Third, the enzyme 1-acyl-sn-glycerol-3-phosphate acyltransferase converts LPA into phosphatidic acid (PA or 1,2-diacyl-sn-glycerol 3-phosphate) by esterifying an acyl-group to the sn-2 position of the glycerol backbone. PA is then transferred to the inner mitochondrial membrane to continue cardiolipin synthesis. Fourth, magnesium-dependent phosphatidate cytidylyltransferase catalyzes the conversion of PA into CDP-diacylglycerol. Fifth, CDP-diacylglycerol--glycerol-3-phosphate 3-phosphatidyltransferase synthesizes phosphatidylglycerophosphate (PGP). Sixth, phosphatidylglycerophosphatase and protein-tyrosine phosphatase dephosphorylates PGP to form phosphatidylglycerol (PG). Last, cardiolipin synthase catalyzes the synthesis of cardiolipin by transferring a phosphatidyl group from a second CDP-diacylglycerol to PG. It requires a divalent metal cation cofactor.

References:
PMID 16678169, PMID 21173190, PMID 22409430, PMID 18238778, PMID 16460752, PMID 24549054, PMID 7772607, PMID 14702039, PMID 17974005